One subsystem of SRR9221964.asm1 (Gibbons-Lab/2021_microbiome_course_data), a genome-scale metabolic model of an organism or community that the file does not name: 13 reactions and 11 genes.
The model file names no subsystems; reactions are grouped by the subsystem or pathway that their identifiers have in BiGG, VMH, KEGG or MetaCyc, so a group may be only a fragment of its pathway.

1. DGTP:pyruvate 2-O-phosphotransferase, cytosol, EC 2.7.1.40
   DGDP + H+ + Phosphoenolpyruvate -> DGTP + Pyruvate  (cytosol)
   Genes: k141_24_13
   Rhea 30791, 30792; KEGG R01858; MetaNetX MNXR95613

2. ANTDR
   ATP + Reduced FMN -> DATP + FMN C17H19N4O9P + H2O  (cytosol)
   Genes: k141_1680_22

3. AP3S
   ADP + ATP + 4 H+ -> P1,P3-Bis(5-adenosyl) triphosphate + Diphosphate  (cytosol)
   Genes: k141_1803_18

4. TPHAP
   H2O + P1,P3-Bis(5-adenosyl) triphosphate -> ADP + AMP + 5 H+  (cytosol)

5. Deoxyadenosine kinase, EC 2.7.1.145, 2.7.1.74, 2.7.1.76
   ATP + Deoxyadenosine -> ADP + DAMP + H+  (cytosol)
   Genes: k141_1326_80 or k141_1803_205
   Rhea 23452, 23453; KEGG R02089; MetaNetX MNXR97079

6. Deoxyguanosine kinase, EC 2.7.1.113, 2.7.1.145, 2.7.1.74
   ATP + Deoxyguanosine -> ADP + DGMP + H+  (cytosol)
   Genes: k141_1148_125 or k141_1326_81 or k141_1803_205
   Rhea 19201, 19202; KEGG R01967; MetaNetX MNXR97323

7. GDPDPKE
   ATP + GTP + 6 H+ -> AMP + PppGpp  (cytosol)
   Genes: k141_1148_206 or k141_186_3

8. GDTPR
   H2O + PppGpp -> 8 H+ + Phosphate + Guanosine 3',5'-bis(diphosphate)  (cytosol)
   Genes: k141_186_3 or k141_1963_35

9. PPGPPDPE
   H2O + PppGpp -> GTP + 7 H+ + Diphosphate  (cytosol)
   Genes: k141_1148_206

10. Nucleoside diphosphate kinase  ATPIDP, EC 2.7.4.6
   ATP + IDP <-> ADP + ITP  (cytosol)
   Genes: k141_37_2
   Rhea 30347, 30348; KEGG R00722; MetaNetX MNXR101941

11. R1PI
   2-Deoxy-D-ribose 1-phosphate + 2 H+ <-> 2-deoxy-alpha-D-ribose 1-phosphate  (cytosol)

12. RNTR2_2
   Reduced FMN + GTP -> DGTP + FMN C17H19N4O9P + H2O  (cytosol)
   Genes: k141_1680_22

13. DATP:pyruvate O2-phosphotransferase Purine metabolism EC:2.7.1.40
   DADP + H+ + Phosphoenolpyruvate -> DATP + Pyruvate  (cytosol)
   Genes: k141_24_13
   Rhea 30727, 30728; KEGG R01138; MetaNetX MNXR97145

Genes: k141_24_13, k141_1680_22, k141_1803_18, k141_1326_80, k141_1803_205, k141_1148_125, k141_1326_81, k141_1148_206, k141_186_3, k141_1963_35, k141_37_2

Subsystem: Purine metabolism